Path2Models BMID000000141063: Valine, leucine and isoleucine biosynthesis
Organism: Mycoplasma capricolum subsp. capricolum (strain California kid / ATCC 27343 / NCTC 10154)
1 reaction and 1 gene.
The model assigns no subsystems; reactions are grouped by the KEGG pathway of their KEGG reaction, so a group may be only a fragment of its pathway. Arrows are two-way because the pipeline did not curate directions.

1. L-threonine ammonia-lyase (2-oxobutanoate-forming), EC 4.3.1.19
   NH4(+) + 2-oxobutanoate <=> L-threonine zwitterion  (intracellular)
   Genes: ilvA